Citrate cycle (TCA cycle) in Oscillibacter sp. CAG:241
Subsystem of 1262911.0 (lanl/friendlyNets), a genome-scale metabolic model of Oscillibacter sp. CAG:241. It holds 5 reactions and 5 genes.
The model file names no subsystems; reactions are grouped by the subsystem or pathway that their identifiers have in BiGG, VMH, KEGG or MetaCyc, so a group may be only a fragment of its pathway.

reaction | equation | compartment | EC | gene rule | PMID
rxn01387_c0: Isocitrate:NADP+ oxidoreductase (decarboxylating) | Isocitrate + NADP <=> NADPH + H+ + Oxalosuccinate | cytosol | 1.1.1.42 | CDB25726.1 | -
rxn00199_c0: oxalosuccinate carboxy-lyase (2-oxoglutarate-forming) | Oxalosuccinate + H+ => 2-Oxoglutarate + CO2 | cytosol | 1.1.1.42, 4.1.1.- | CDB25726.1 | -
rxn14048_c0: 2-oxoglutarate:ferredoxin oxidoreductase (decarboxylating) | CoA + 2-Oxoglutarate + 2 Oxidizedferredoxin => CO2 + H+ + Succinyl-CoA + 2 Reducedferredoxin | cytosol | 1.2.7.3 | CDB26373.1 or CDB26377.1 or CDB26375.1 | -
rxn01388_c0: isocitrate hydro-lyase (cis-aconitate-forming) | Isocitrate <=> cis-Aconitate + H2O | cytosol | 4.2.1.3 | CDB25725.1 | -
rxn00974_c0: citrate hydro-lyase (cis-aconitate-forming) | Citrate <=> H2O + cis-Aconitate | cytosol | 4.2.1.3, 4.2.1.4 | CDB25725.1 | -

Genes: CDB25726.1, CDB25725.1, CDB26373.1, CDB26377.1, CDB26375.1